# Cardiolipin Biosynthesis CL(16:0/22:6(4Z,7Z,10Z,13Z,16Z,19Z)/20:4(5Z,8Z,11Z,14Z)/16:0) (SMP0027469, PW028346)

Organism: Homo sapiens
Category: Metabolic

## Description
Cardiolipin (CL) is an important component of the inner mitochondrial membrane where it constitutes about 20% of the total lipid composition. It is essential for the optimal function of numerous enzymes that are involved in mitochondrial energy metabolism. (Wikipedia) Cardiolipin biosynthesis occurs mainly in the mitochondria, but there also exists an alternative synthesis route for CDP-diacylglycerol that takes place in the endoplasmic reticulum. This second route may supplement this pathway. All membrane-localized enzymes are coloured dark green in the image. First, dihydroxyacetone phosphate (or glycerone phosphate) from glycolysis is used by the cytosolic enzyme glycerol-3-phosphate dehydrogenase [NAD(+)] to synthesize sn-glycerol 3-phosphate. Second, the mitochondrial outer membrane enzyme glycerol-3-phosphate acyltransferase esterifies an acyl-group to the sn-1 position of sn-glycerol 3-phosphate to form 1-acyl-sn-glycerol 3-phosphate (lysophosphatidic acid or LPA). Third, the enzyme 1-acyl-sn-glycerol-3-phosphate acyltransferase converts LPA into phosphatidic acid (PA or 1,2-diacyl-sn-glycerol 3-phosphate) by esterifying an acyl-group to the sn-2 position of the glycerol backbone. PA is then transferred to the inner mitochondrial membrane to continue cardiolipin synthesis. Fourth, magnesium-dependent phosphatidate cytidylyltransferase catalyzes the conversion of PA into CDP-diacylglycerol. Fifth, CDP-diacylglycerol--glycerol-3-phosphate 3-phosphatidyltransferase synthesizes phosphatidylglycerophosphate (PGP). Sixth, phosphatidylglycerophosphatase and protein-tyrosine phosphatase dephosphorylates PGP to form phosphatidylglycerol (PG). Last, cardiolipin synthase catalyzes the synthesis of cardiolipin by transferring a phosphatidyl group from a second CDP-diacylglycerol to PG. It requires a divalent metal cation cofactor.

## Reactions and transport
1. NADH + Dihydroxyacetone phosphate + Hydrogen Ion => NAD + Glycerol 3-phosphate; catalysed by Glycerol-3-phosphate dehydrogenase [NAD(+)], cytoplasmic (GPD1)
2. Palmityl-CoA + Glycerol 3-phosphate => Coenzyme A + LPA(16:0/0:0); catalysed by Glycerol-3-phosphate acyltransferase 1, mitochondrial (GPAM)
3. Docosahexaenoyl-CoA + LPA(16:0/0:0) => Coenzyme A + PA(16:0/22:6(4Z,7Z,10Z,13Z,16Z,19Z)); catalysed by 1-acyl-sn-glycerol-3-phosphate acyltransferase epsilon (AGPAT5)
4. Cytidine triphosphate + PA(16:0/22:6(4Z,7Z,10Z,13Z,16Z,19Z)) => CDP-DG(16:0/22:6(4Z,7Z,10Z,13Z,16Z,19Z)) + Pyrophosphate; catalysed by Phosphatidate cytidylyltransferase 2 (CDS2); EC 2.7.7.41
5. CDP-DG(16:0/22:6(4Z,7Z,10Z,13Z,16Z,19Z)) + Glycerol 3-phosphate => Cytidine monophosphate + PGP(16:0/22:6(4Z,7Z,10Z,13Z,16Z,19Z)); catalysed by CDP-diacylglycerol--glycerol-3-phosphate 3-phosphatidyltransferase, mitochondrial (PGS1); EC 2.7.8.5
6. Water + PGP(16:0/22:6(4Z,7Z,10Z,13Z,16Z,19Z)) => PG(16:0/22:6(4Z,7Z,10Z,13Z,16Z,19Z)) + Phosphate; catalysed by Phosphatidylglycerophosphatase and protein-tyrosine phosphatase 1 (PTPMT1)
7. PG(16:0/22:6(4Z,7Z,10Z,13Z,16Z,19Z)) + CDP-DG(20:4(5Z,8Z,11Z,14Z)/16:0) => Cytidine monophosphate + CL(16:0/22:6(4Z,7Z,10Z,13Z,16Z,19Z)/20:4(5Z,8Z,11Z,14Z)/16:0); catalysed by Cardiolipin synthase (CRLS1)

## Linked pathways
Glycolysis via Dihydroxyacetone phosphate

## Proteins
Phosphatidate cytidylyltransferase 2 (CDS2, O95674); Cardiolipin synthase (CRLS1, Q9UJA2); CDP-diacylglycerol--glycerol-3-phosphate 3-phosphatidyltransferase, mitochondrial (PGS1, Q32NB8); Glycerol-3-phosphate acyltransferase 1, mitochondrial (GPAM, Q9HCL2); Glycerol-3-phosphate dehydrogenase [NAD(+)], cytoplasmic (GPD1, P21695); Phosphatidylglycerophosphatase and protein-tyrosine phosphatase 1 (PTPMT1, Q8WUK0); 1-acyl-sn-glycerol-3-phosphate acyltransferase epsilon (AGPAT5, Q9NUQ2)

## Metabolites
CDP-DG(16:0/22:6(4Z,7Z,10Z,13Z,16Z,19Z)); CDP-DG(20:4(5Z,8Z,11Z,14Z)/16:0); CL(16:0/22:6(4Z,7Z,10Z,13Z,16Z,19Z)/20:4(5Z,8Z,11Z,14Z)/16:0); Coenzyme A; Cytidine monophosphate; Cytidine triphosphate; Dihydroxyacetone phosphate; Docosahexaenoyl-CoA; Glycerol 3-phosphate; Hydrogen Ion; LPA(16:0/0:0); NAD; NADH; PA(16:0/22:6(4Z,7Z,10Z,13Z,16Z,19Z)); PG(16:0/22:6(4Z,7Z,10Z,13Z,16Z,19Z)); PGP(16:0/22:6(4Z,7Z,10Z,13Z,16Z,19Z)); Palmityl-CoA; Phosphate; Pyrophosphate; Water

## References
PMID 16678169, PMID 21173190, PMID 22409430, PMID 18238778, PMID 16460752, PMID 24549054, PMID 7772607, PMID 14702039, PMID 17974005